A KEGG organism pathway
Organism: Moraxella sp. K02 (Prokaryotes > Bacteria > other Gammaproteobacteria > Moraxella)
The steps and any description are KEGG's general ones. This genome's genes are matched to them by orthology.
Only part of this genome's gene assignments is listed here.

[Reaction sequence 1]
(1) UDP => dUDP. dUDP + Thioredoxin disulfide + H2O <=> Thioredoxin + UDP (R02018, EC 1.17.4.1). Catalysed by ribonucleoside-diphosphate reductase alpha chain: nrdA (MOXK02_13130); ribonucleoside-diphosphate reductase beta chain: nrdB (MOXK02_12820).
(2) dUDP <=> dUTP. ATP + dUDP <=> ADP + dUTP (R02331, EC 2.7.4.6). Catalysed by nucleoside-diphosphate kinase: ndk (MOXK02_04770).
(3) dUTP => dUMP. dUTP + H2O <=> dUMP + Diphosphate (R02100, EC 3.6.1.23). Catalysed by dUTP diphosphatase: dut_1 (MOXK02_06110).
(4) dUMP => dTMP. dUMP + 5,10-Methylenetetrahydrofolate <=> Dihydrofolate + dTMP (R02101, EC 2.1.1.45). Catalysed by thymidylate synthase: thyA (MOXK02_20650).
(5) dTMP => dTDP. ATP + dTMP <=> ADP + dTDP (R02094, EC 2.7.4.9). Catalysed by dTMP kinase: tmk (MOXK02_03390).
(6) dTDP <=> dTTP. ATP + dTDP <=> ADP + dTTP (R02093, EC 2.7.4.6). Catalysed by nucleoside-diphosphate kinase: ndk.

[Reaction sequence 2]
(1) UMP <=> UDP. ATP + UMP <=> ADP + UDP (R00158, EC 2.7.4.22). Catalysed by uridylate kinase: pyrH (MOXK02_09190).
(2) UDP <=> UTP. ATP + UDP <=> ADP + UTP (R00156, EC 2.7.4.6). Catalysed by nucleoside-diphosphate kinase: ndk.
(3) UTP => CTP. ATP + UTP + Ammonia <=> ADP + Orthophosphate + CTP (R00571, EC 6.3.4.2). Catalysed by CTP synthase: MOXK02_03810. Alternatively: ATP + UTP + L-Glutamine + H2O <=> ADP + Orthophosphate + CTP + L-Glutamate (R00573, EC 6.3.4.2). Catalysed by CTP synthase: MOXK02_03810.
(4) CTP <=> CDP. ATP + CDP <=> ADP + CTP (R00570, EC 2.7.4.6). Catalysed by nucleoside-diphosphate kinase: ndk.

[Reaction sequence 3]
(1) ADP => dADP. dADP + Thioredoxin disulfide + H2O <=> Thioredoxin + ADP (R02017, EC 1.17.4.1). Catalysed by ribonucleoside-diphosphate reductase alpha chain: nrdA; ribonucleoside-diphosphate reductase beta chain: nrdB.
(2) dADP => dATP. ATP + dADP <=> ADP + dATP (R01137, EC 2.7.4.6). Catalysed by nucleoside-diphosphate kinase: ndk.
(3) New starting compound: GDP => dGDP. dGDP + Thioredoxin disulfide + H2O <=> GDP + Thioredoxin (R02019, EC 1.17.4.1). Catalysed by ribonucleoside-diphosphate reductase alpha chain: nrdA; ribonucleoside-diphosphate reductase beta chain: nrdB.
(4) dGDP => dGTP. ATP + dGDP <=> ADP + dGTP (R01857, EC 2.7.4.6). Catalysed by nucleoside-diphosphate kinase: ndk.
(5) New starting compound: CDP => dCDP. dCDP + Thioredoxin disulfide + H2O <=> Thioredoxin + CDP (R02024, EC 1.17.4.1). Catalysed by ribonucleoside-diphosphate reductase alpha chain: nrdA; ribonucleoside-diphosphate reductase beta chain: nrdB.
(6) dCDP <=> dCTP. ATP + dCDP <=> ADP + dCTP (R02326, EC 2.7.4.6). Catalysed by nucleoside-diphosphate kinase: ndk.
(7) New starting compound: UDP => dUDP. Reaction R02018 (nrdA, nrdB), as in step 1 of reaction sequence 1.
(8) dUDP <=> dUTP. Reaction R02331 (ndk), as in step 2 of reaction sequence 1.

[Reaction sequence 4 (genes listed for only part of it)]
(1) Uracil => (Z)-3-Ureidoacrylate peracid. Uracil + Reduced FMN + Oxygen <=> (Z)-3-Ureidoacrylate peracid + FMN (R09936, EC 1.14.99.46). Catalysed by pyrimidine oxygenase: rutA (MOXK02_22820).
(2) (Z)-3-Ureidoacrylate peracid => (Z)-3-Peroxyaminoacrylate. (Z)-3-Ureidoacrylate peracid + H2O <=> (Z)-3-Peroxyaminoacrylate + Carbamate (R09947, EC 3.5.1.110). Catalysed by ureidoacrylate peracid hydrolase: rutB (MOXK02_22830).
(3) (Z)-3-Peroxyaminoacrylate <=> Aminoacrylate (R09982). Catalysed by aminoacrylate peracid reductase: rutC (MOXK02_22840).
(4) Aminoacrylate => 3-Oxopropanoate. Aminoacrylate + H2O <=> 3-Oxopropanoate + Ammonia (R09983, EC 3.5.1.-). Catalysed by aminoacrylate hydrolase: rutD (MOXK02_22800).
(5) 3-Oxopropanoate => 3-Hydroxypropanoate. Reaction R09289.

[Further reactions]
L-Glutamine => Carbamoyl phosphate. 2 ATP + L-Glutamine + HCO3- + H2O <=> 2 ADP + Orthophosphate + L-Glutamate + Carbamoyl phosphate (R00575, EC 6.3.5.5). Catalysed by carbamoyl-phosphate synthase large subunit: carB (MOXK02_03520); carbamoyl-phosphate synthase small subunit: carA (MOXK02_03540).
Orotate + 5-Phospho-alpha-D-ribose 1-diphosphate <=> Orotidine 5'-phosphate. Orotidine 5'-phosphate + Diphosphate <=> Orotate + 5-Phospho-alpha-D-ribose 1-diphosphate (R01870, EC 2.4.2.10). Catalysed by orotate phosphoribosyltransferase: pyrE (MOXK02_03140).
Orotidine 5'-phosphate => UMP. Orotidine 5'-phosphate <=> UMP + CO2 (R00965, EC 4.1.1.23). Catalysed by orotidine-5'-phosphate decarboxylase: pyrF (MOXK02_06960).
Uracil => UMP. UMP + Diphosphate <=> Uracil + 5-Phospho-alpha-D-ribose 1-diphosphate (R00966, EC 2.4.2.9). Catalysed by uracil phosphoribosyltransferase: upp (MOXK02_14660).
dUMP => dUDP. ATP + dUMP <=> ADP + dUDP (R02098, EC 2.7.4.9). Catalysed by dTMP kinase: tmk.
dTTP => dTMP. dTTP + H2O <=> dTMP + Diphosphate (R11323, EC 3.6.1.9). Catalysed by nucleoside triphosphate diphosphatase: mazG (MOXK02_21630).
Ureidoacrylate => Aminoacrylate + Carbamate. Ureidoacrylate + H2O <=> Aminoacrylate + Carbamate (R09980, EC 3.5.1.110). Catalysed by ureidoacrylate peracid hydrolase: rutB.
UTP => UMP. UTP + H2O <=> UMP + Diphosphate (R00662, EC 3.6.1.9). Catalysed by nucleoside triphosphate diphosphatase: mazG.
CTP => CMP. CTP + H2O <=> CMP + Diphosphate (R00515, EC 3.6.1.9). Catalysed by nucleoside triphosphate diphosphatase: mazG.
CMP <=> CDP. ATP + CMP <=> ADP + CDP (R00512, EC 2.7.4.25). Catalysed by CMP/dCMP kinase: cmk (MOXK02_06920).
dCMP <=> dCDP. ATP + dCMP <=> ADP + dCDP (R01665, EC 2.7.4.25). Catalysed by CMP/dCMP kinase: cmk.
2'-Deoxy-5-hydroxymethylcytidine-5'-diphosphate => 2'-Deoxy-5-hydroxymethylcytidine-5'-triphosphate. 2'-Deoxy-5-hydroxymethylcytidine-5'-diphosphate + ATP <=> 2'-Deoxy-5-hydroxymethylcytidine-5'-triphosphate + ADP (R00139, EC 2.7.4.6). Catalysed by nucleoside-diphosphate kinase: ndk.
dCTP => dUTP. dCTP + H2O <=> dUTP + Ammonia (R02325, EC 3.5.4.13). Catalysed by dCTP deaminase: dcd (MOXK02_07960).

Name of this pathway: Pyrimidine metabolism - Moraxella sp. K02
KEGG pathway mork00240
Class: Metabolism > Nucleotide metabolism

[Modules complete in this genome]
Pyrimidine ribonucleotide biosynthesis, UMP => UDP/UTP,CDP/CTP (M00052)
Deoxyribonucleotide biosynthesis, ADP/GDP/CDP/UDP => dATP/dGTP/dCTP/dUTP (M00053)
Pyrimidine deoxyribonucleotide biosynthesis, UDP => dTTP (M00938)
